One subsystem of akk_GCF_018847135.1 (Zhangjyfree/fast-mic-manuscript), a genome-scale metabolic model of an organism or community that the file does not name: 4 reactions and 1 gene.

1. 2-iminopropanoate deaminase, EC 3.5.99.10
   H2O + 2-iminiopropanoate => Pyruvate + NH3  (cytosol)

2. L-serine ammonia-lyase, EC 4.3.1.19
   L-Serine => Pyruvate + NH3  (cytosol)

3. 5,10-Methylenetetrahydrofolate:glycine hydroxymethyltransferase, EC 2.1.2.1
   H2O + Glycine + 5-10-Methylenetetrahydrofolate <=> L-Serine + Tetrahydrofolate  (cytosol)
   Genes: NZ_CP072025_1_1809

4. 5,10-methylenetetrahydromethanopterin:glycine hydroxymethyltransferase, EC 2.1.2.1
   L-Serine + H4MPT => H2O + Glycine + 5,10-Methylenetetrahydromethanopterin  (cytosol)
   Genes: NZ_CP072025_1_1809 Closed in the default model.

Subsystem: glycine betaine degradation III